One subsystem of Path2Models BMID000000142197, a genome-scale metabolic model of Helicobacter pylori OK113: 29 reactions and 22 genes.
The model assigns no subsystems; reactions are grouped by the KEGG pathway of their KEGG reaction, so a group may be only a fragment of its pathway. Arrows are two-way because the pipeline did not curate directions.

- D-fructofuranose 1,6-bisphosphate(4-) ⇌ D-glyceraldehyde 3-phosphate + glycerone phosphate in the intracellular. D-fructose-1,6-bisphosphate D-glyceraldehyde-3-phosphate-lyase (glycerone-phosphate-forming) (EC 4.1.2.13), encoded by HPOK113_0184.
- H(+) + NADH(2-) + 3-phosphonato-D-glyceroyl phosphate(4-) ⇌ D-glyceraldehyde 3-phosphate + NAD(+) + phosphate in the intracellular. D-glyceraldehyde-3-phosphate:NAD+ oxidoreductase (phosphorylating) (EC 1.2.1.12, 1.2.1.13, 1.2.1.59), encoded by HPOK113_0052 or HPOK113_0928.
- glycerone phosphate ⇌ D-glyceraldehyde 3-phosphate in the intracellular. D-glyceraldehyde-3-phosphate aldose-ketose-isomerase (EC 5.3.1.1), encoded by HPOK113_0202.
- H(+) + 3-phosphonato-D-glyceroyl phosphate(4-) + NADPH ⇌ NADP(+) + D-glyceraldehyde 3-phosphate + phosphate in the intracellular. D-glyceraldehyde-3-phosphate:NADP+ oxidoreductase (phosphorylating) (EC 1.2.1.13, 1.2.1.59), encoded by HPOK113_0052 or HPOK113_0928.
- H(+) + NADH(2-) + Enzyme N6-(lipoyl)lysine ⇌ dihydrolipoylprotein + NAD(+) in the intracellular. enzyme N6-(dihydrolipoyl)lysine:NAD+ oxidoreductase (EC 1.8.1.4), encoded by HPOK113_0605 or HPOK113_0606 or HPOK113_0607 or HPOK113_0608 or HPOK113_1069 or HPOK113_1070 or HPOK113_1071 or HPOK113_1072.
- dihydrolipoylprotein + acetyl-CoA(4-) ⇌ CoA + [Dihydrolipoyllysine-residue acetyltransferase] S-acetyldihydrolipoyllysine in the intracellular. acetyl-CoA:enzyme N6-(dihydrolipoyl)lysine S-acetyltransferase (EC 2.3.1.12), encoded by HPOK113_1069 or HPOK113_1070 or HPOK113_1071 or HPOK113_1072.
- H(+) + [Dihydrolipoyllysine-residue acetyltransferase] S-acetyldihydrolipoyllysine + Thiamine diphosphate ⇌ 2-Hydroxyethyl-ThPP + Enzyme N6-(lipoyl)lysine in the intracellular. R03270 (EC 1.2.4.1), encoded by HPOK113_1069 or HPOK113_1070 or HPOK113_1071 or HPOK113_1072.
- H(+) + H(+) + pyruvate + Thiamine diphosphate ⇌ CO(2) + 2-Hydroxyethyl-ThPP in the intracellular. pyruvate:thiamin diphosphate acetaldehydetransferase (decarboxylating) (EC 1.2.4.1, 2.2.1.6, 4.1.1.1), encoded by HPOK113_1069 or HPOK113_1070 or HPOK113_1071 or HPOK113_1072.
- H(+) + CO(2) + reduced ferredoxin + acetyl-CoA(4-) ⇌ CoA + oxidized ferredoxin + pyruvate in the intracellular. pyruvate:ferredoxin 2-oxidoreductase (CoA-acetylating) (EC 1.2.7.-, 1.2.7.1), encoded by HPOK113_1069 or HPOK113_1070 or HPOK113_1071 or HPOK113_1072.
- pyruvate + ATP ⇌ H(+) + ADP + phosphoenolpyruvate in the intracellular. ATP:pyruvate 2-O-phosphotransferase (EC 2.7.1.40), encoded by HPOK113_0206 or HPOK113_0131.
- H2O + phosphoenolpyruvate ⇌ 2-phospho-D-glycerate in the intracellular. 2-phospho-D-glycerate hydro-lyase (phosphoenolpyruvate-forming) (EC 4.2.1.11), encoded by HPOK113_0162.
- 3-phospho-D-glycerate ⇌ 2-phospho-D-glycerate in the intracellular. 2-Phospho-D-glycerate 2,3-phosphomutase (EC 5.4.2.1, 5.4.2.4), encoded by HPOK113_0981.
- H2O + D-fructofuranose 1,6-bisphosphate(4-) ⇌ beta-D-fructofuranose 6-phosphate(2-) + phosphate in the intracellular. D-Fructose-1,6-bisphosphate 1-phosphohydrolase (EC 3.1.3.11), encoded by HPOK113_1468.
- beta-D-fructofuranose 6-phosphate(2-) ⇌ alpha-D-glucose 6-phosphate(2-) in the intracellular. alpha-D-Glucose 6-phosphate ketol-isomerase (EC 5.3.1.9), encoded by HPOK113_1126.
- alpha-D-glucose 6-phosphate(2-) ⇌ alpha-D-glucose 1-phosphate(2-) in the intracellular. alpha-D-Glucose 1-phosphate 1,6-phosphomutase (EC 5.4.2.10, 5.4.2.2, 5.4.2.5, 5.4.2.6, 5.4.2.8), encoded by HPOK113_1230.
- alpha-D-glucose 6-phosphate(2-) ⇌ beta-D-glucose 6-phosphate(2-) in the intracellular. alpha-D-Glucose 6-phosphate ketol-isomerase (EC 5.1.3.15, 5.3.1.9), encoded by HPOK113_1126.
- beta-D-fructofuranose 6-phosphate(2-) ⇌ beta-D-glucose 6-phosphate(2-) in the intracellular. D-glucose-6-phosphate aldose-ketose-isomerase (EC 5.3.1.9), encoded by HPOK113_1126.
- H(+) + beta-D-glucose 6-phosphate(2-) + ADP ⇌ beta-D-glucose + ATP in the intracellular. ATP:beta-D-glucose 6-phosphotransferase (EC 2.7.1.1, 2.7.1.2), encoded by HPOK113_1063.
- beta-D-glucose + an oligophosphate ⇌ an oligophosphate + beta-D-glucose 6-phosphate(2-) in the intracellular. Polyphosphate:D-glucose 6-phosphotransferase (EC 2.7.1.63), encoded by HPOK113_1063.
- an oligophosphate + alpha-D-glucose ⇌ an oligophosphate + alpha-D-glucose 6-phosphate(2-) in the intracellular. Polyphosphate:D-glucose 6-phosphotransferase (EC 2.7.1.63), encoded by HPOK113_1063.
- H(+) + alpha-D-glucose 6-phosphate(2-) + ADP ⇌ ATP + alpha-D-glucose in the intracellular. ATP:alpha-D-glucose 6-phosphotransferase (EC 2.7.1.1, 2.7.1.2), encoded by HPOK113_1063.
- H2O + alpha-D-glucose 6-phosphate(2-) ⇌ phosphate + alpha-D-glucose in the intracellular. alpha-D-Glucose 6-phosphate phosphohydrolase (EC 3.1.3.9), encoded by HPOK113_1063.
- H(+) + AMP + alpha-D-glucose 6-phosphate(2-) ⇌ ADP + alpha-D-glucose in the intracellular. ADP:D-glucose 6-phosphotransferase (EC 2.7.1.147), encoded by HPOK113_1063.
- H(+) + AMP + beta-D-glucose 6-phosphate(2-) ⇌ beta-D-glucose + ADP in the intracellular. ADP:D-glucose 6-phosphotransferase (EC 2.7.1.147), encoded by HPOK113_1063.
- H(+) + D-fructofuranose 1,6-bisphosphate(4-) + ADP ⇌ ATP + beta-D-fructofuranose 6-phosphate(2-) in the intracellular. ATP:D-fructose-6-phosphate 1-phosphotransferase (EC 2.7.1.11), encoded by HPOK113_1468.
- H(+) + AMP + D-fructofuranose 1,6-bisphosphate(4-) ⇌ ADP + beta-D-fructofuranose 6-phosphate(2-) in the intracellular. ADP:D-fructose-6-phosphate 1-phosphotransferase (EC 2.7.1.146), encoded by HPOK113_1468.
- 3-phosphonato-D-glyceroyl phosphate(4-) + ADP ⇌ 3-phospho-D-glycerate + ATP in the intracellular. ATP:3-phospho-D-glycerate 1-phosphotransferase (EC 2.7.2.3), encoded by HPOK113_0053.
- diphosphate(3-) + AMP + acetyl-CoA(4-) ⇌ CoA + acetate + ATP in the intracellular. Acetate:CoA ligase (AMP-forming) (EC 6.2.1.1), encoded by HPOK113_0409.
- CoA + acetate + ATP ⇌ acetyl-CoA(4-) + ADP + phosphate in the intracellular. Acetate:CoA ligase (ADP-forming) (EC 6.2.1.13), encoded by HPOK113_0409.

Genes: HPOK113_0184, HPOK113_0162, HPOK113_0981, HPOK113_0052, HPOK113_0928, HPOK113_0202, HPOK113_1468, HPOK113_1126, HPOK113_1230, HPOK113_1063, HPOK113_0053, HPOK113_1069, HPOK113_1070, HPOK113_1071, HPOK113_1072, HPOK113_0409, HPOK113_0206, HPOK113_0131, HPOK113_0605, HPOK113_0606, HPOK113_0607, HPOK113_0608

Subsystem: Glycolysis / Gluconeogenesis